BPE_RA7 (Devlin-Moyer/macaw), a genome-scale metabolic model of an organism or community that the file does not name: subsystems with one or two reactions (part 2 of 5)

NADH to cytochrome bo oxidase electron transfer II
- oxygen + 2 UQH2 → 2 UQ + 2 H2O in the system. ubiquinol oxidase (H+-transporting) (EC 1.10.3.10), encoded by BP2728 or BP2729 or BP2730 or BP2930 or BP2931 or BP2932 or BP2933.
- NADH + H+ + UQ → NAD+ + UQH2 in the system. NADH:ubiquinone oxidoreductase;NADH:ubiquinone oxidoreductase (internal);NADH:ubiquinone oxidoreductase 1 (external);NADH:ubiquinone oxidoreductase 2 (external) (EC 1.6.5.9), encoded by BP3491.

succinate to cytochrome bo oxidase electron transfer
- oxygen + 2 UQH2 → 2 UQ + 2 H2O in the system. ubiquinol oxidase (H+-transporting) (EC 1.10.3.10), encoded by BP2728 or BP2729 or BP2730 or BP2930 or BP2931 or BP2932 or BP2933.
- succinate + UQ → fumarate + UQH2 in the system. succinate dehydrogenase;succinate:quinone oxidoreductase;succinate-ubiquinone reductase;succinate dehydrogenase (ubiquinone) (EC 1.3.5.1), encoded by BP2360 or BP2361.

2-chloroacrylate degradation I
- (R)-lactate + UQ → pyruvate + UQH2 in the system. D-lactate dehydrogenase (EC 1.1.5.12), encoded by BP0651.
- 2-chloroacrylate + NADPH + H+ → (S)-2-chloropropanoate + NADP+ in the system. 2-chloroacrylate reductase (EC 1.3.1.103), encoded by BP2283 or BP3708.

thiosulfate oxidation I (to tetrathionate)
- 2 Oxidized-ferredoxins + 2 thiosulfate → tetrathionate + 2 H+ + 2 Reduced-ferredoxins in the system. thiosulfate dehydrogenase, encoded by BP1579.

succinate to cytochrome bd oxidase electron transfer
- succinate + UQ → fumarate + UQH2 in the system. succinate dehydrogenase;succinate:quinone oxidoreductase;succinate-ubiquinone reductase;succinate dehydrogenase (ubiquinone) (EC 1.3.5.1), encoded by BP2360 or BP2361.
- oxygen + 2 UQH2 → 2 UQ + 2 H2O in the system. cytochrome bd-II terminal oxidase;cytochrome bd-I terminal oxidase (EC 1.10.3.14), encoded by BP0259 or BP0260 or BP3225.

nitrate reduction VIIIb (dissimilatory)
- NADH + H+ + UQ → NAD+ + UQH2 in the system. NADH:ubiquinone oxidoreductase;NADH:ubiquinone oxidoreductase (internal);NADH:ubiquinone oxidoreductase 1 (external);NADH:ubiquinone oxidoreductase 2 (external) (EC 1.6.5.9), encoded by BP3491.

NADH to cytochrome bd oxidase electron transfer II
- NADH + H+ + UQ → NAD+ + UQH2 in the system. NADH:ubiquinone oxidoreductase;NADH:ubiquinone oxidoreductase (internal);NADH:ubiquinone oxidoreductase 1 (external);NADH:ubiquinone oxidoreductase 2 (external) (EC 1.6.5.9), encoded by BP3491.
- oxygen + 2 UQH2 → 2 UQ + 2 H2O in the system. cytochrome bd-II terminal oxidase;cytochrome bd-I terminal oxidase (EC 1.10.3.14), encoded by BP0259 or BP0260 or BP3225.

NAD/NADP-NADH/NADPH mitochondrial interconversion (yeast)
- NADH + H+ + UQ → NAD+ + UQH2 in the system. NADH:ubiquinone oxidoreductase;NADH:ubiquinone oxidoreductase (internal);NADH:ubiquinone oxidoreductase 1 (external);NADH:ubiquinone oxidoreductase 2 (external) (EC 1.6.5.9), encoded by BP3491.
- ATP + NAD+ → ADP + NADP+ + H+ in the system. NAD kinase;NAD(+) kinase (EC 2.7.1.23), encoded by BP2505.

formate to nitrite electron transfer
- formate + Menaquinones + H+ → CO2 + MQH2 in the system. formate dehydrogenase N (EC 1.1.5.6), encoded by BP1475.

formate to trimethylamine N-oxide electron transfer
- formate + Menaquinones + H+ → CO2 + MQH2 in the system. formate dehydrogenase N (EC 1.1.5.6), encoded by BP1475.

formate to dimethyl sulfoxide electron transfer
- formate + Menaquinones + H+ → CO2 + MQH2 in the system. formate dehydrogenase N (EC 1.1.5.6), encoded by BP1475.

nitrate reduction III (dissimilatory)
- formate + Menaquinones + H+ → CO2 + MQH2 in the system. formate dehydrogenase N (EC 1.1.5.6), encoded by BP1475.

pyruvate to cytochrome bd oxidase electron transfer
- oxygen + 2 UQH2 → 2 UQ + 2 H2O in the system. cytochrome bd-II terminal oxidase;cytochrome bd-I terminal oxidase (EC 1.10.3.14), encoded by BP0259 or BP0260 or BP3225.

candicidin biosynthesis
- acetyl-CoA + a [BCCP dimer]-N6-carboxybiotinyl-L-lysine → malonyl-CoA + a [BCCP dimer]-N6-biotinyl-L-lysine in the system. acetyl/propionyl-coa carboxylase alpha chain;acetyl-CoA carboxylase;acetyl CoA carboxytransferase;acetyl-CoA carboxyltransferase;Biotin carboxylase;acetyl-CoA carboxytransferase, encoded by BP1910 or BP3591.
- 4-aminobenzoyl-CoA + 4 (S)-methylmalonyl-CoA + 15 malonyl-CoA + 28 NADPH + 47 H+ → 15 CO2 + 20 coenzyme A + candicinolide + 28 NADP+ + 16 H2O in the system. candicidin polyketide synthase, encoded by BP0800.

nitroglycerin degradation
- nitroglycerin + NADH-P-OR-NOP → 1,2-dinitroglycerol + NAD(P)+ + nitrite in the system. nitroglycerin reductase (1,2-dinitroglycerol-forming);nitroglycerin reductase (1,2-dinitroglycerol forming), encoded by BP1940.
- nitroglycerin + NADH-P-OR-NOP → 1,3-dinitroglycerol + NAD(P)+ + nitrite in the system. nitroglycerin reductase (1,3-dinitroglycerol forming);nitroglycerin reductase (1,3-dinitroglycerol-forming), encoded by BP1940.

adenosine nucleotides degradation III
- AMP + H2O → adenine + ribose-5-phosphate in the system. AMP nucleosidase (EC 3.2.2.4), encoded by BP1583.

L-alanine biosynthesis III
- L-cysteine + -Cys- → L-alanine + C15812 in the system. cysteine desulfurase;L-cysteine:[protein cysteine] sulfurtransferase (EC 2.8.1.7), encoded by BP1799.

CDP-diacylglycerol biosynthesis II
- glycerone phosphate + NADH-P-OR-NOP + H+ → sn-glycerol 3-phosphate + NAD(P)+ in the system. glycerol-3-phosphate dehydrogenase (EC 1.1.1.94), encoded by BP0603.

CDP-diacylglycerol biosynthesis III
- glycerone phosphate + NADH-P-OR-NOP + H+ → sn-glycerol 3-phosphate + NAD(P)+ in the system. glycerol-3-phosphate dehydrogenase (EC 1.1.1.94), encoded by BP0603.
- Acyl-[acyl-carrier protein] + phosphate → Acyl carrier protein + Acyl-Phosphates in the system. acyl phosphate synthase, encoded by BP2444.

CDP-diacylglycerol biosynthesis I
- glycerone phosphate + NADH-P-OR-NOP + H+ → sn-glycerol 3-phosphate + NAD(P)+ in the system. glycerol-3-phosphate dehydrogenase (EC 1.1.1.94), encoded by BP0603.

p-cymene degradation to p-cumate
- p-cumic aldehyde + NAD+ + H2O → p-cumate + NADH + 2 H+ in the system. cumic aldehyde dehydrogenase (EC 1.2.1.29), encoded by BP0465.

2-aminoethylphosphonate degradation I
- phosphonoacetaldehyde + H2O ⇌ acetaldehyde + H+ + phosphate in the system. phosphonoacetaldehyde hydrolase (EC 3.11.1.1), encoded by BP2275.

L-tyrosine biosynthesis I
- 2-oxoglutarate + L-tyrosine ⇌ L-glutamate + 4-hydroxyphenylpyruvate in the system. tyrosine aminotransferase;L-tyrosine:2-oxoglutarate aminotransferase;tyrosine/phenylalanine aminotransferase (EC 2.6.1.57, 2.6.1.5), encoded by BP2858.
- chorismate ⇌ prephenate in the system. chorismate mutase (EC 5.4.99.5), encoded by BP0946.

4-hydroxybenzoate biosynthesis I (eukaryotes)
- 2-oxoglutarate + L-tyrosine ⇌ L-glutamate + 4-hydroxyphenylpyruvate in the system. tyrosine aminotransferase;L-tyrosine:2-oxoglutarate aminotransferase;tyrosine/phenylalanine aminotransferase (EC 2.6.1.57, 2.6.1.5), encoded by BP2858.
- ATP + coenzyme A + 4-coumarate → AMP + 4-coumaroyl-CoA + diphosphate in the system. 4-coumarate coenzyme A ligase;4-coumarate:CoA ligase;4-coumaroyl-CoA synthetase;4-coumarate-CoA ligase;4-coumarate--CoA ligase (EC 6.2.1.12), encoded by BP2870.

atromentin biosynthesis
- 2-oxoglutarate + L-tyrosine ⇌ L-glutamate + 4-hydroxyphenylpyruvate in the system. tyrosine aminotransferase;L-tyrosine:2-oxoglutarate aminotransferase;tyrosine/phenylalanine aminotransferase (EC 2.6.1.57, 2.6.1.5), encoded by BP2858.

L-tyrosine degradation IV (to 4-methylphenol)
- 2-oxoglutarate + L-tyrosine ⇌ L-glutamate + 4-hydroxyphenylpyruvate in the system. tyrosine aminotransferase;L-tyrosine:2-oxoglutarate aminotransferase;tyrosine/phenylalanine aminotransferase (EC 2.6.1.57, 2.6.1.5), encoded by BP2858.

L-tyrosine degradation III
- 2-oxoglutarate + L-tyrosine ⇌ L-glutamate + 4-hydroxyphenylpyruvate in the system. tyrosine aminotransferase;L-tyrosine:2-oxoglutarate aminotransferase;tyrosine/phenylalanine aminotransferase (EC 2.6.1.57, 2.6.1.5), encoded by BP2858.

(S)-reticuline biosynthesis I
- 2-oxoglutarate + L-tyrosine ⇌ L-glutamate + 4-hydroxyphenylpyruvate in the system. tyrosine aminotransferase;L-tyrosine:2-oxoglutarate aminotransferase;tyrosine/phenylalanine aminotransferase (EC 2.6.1.57, 2.6.1.5), encoded by BP2858.

4-hydroxyphenylpyruvate biosynthesis
- 2-oxoglutarate + L-tyrosine ⇌ L-glutamate + 4-hydroxyphenylpyruvate in the system. tyrosine aminotransferase;L-tyrosine:2-oxoglutarate aminotransferase;tyrosine/phenylalanine aminotransferase (EC 2.6.1.57, 2.6.1.5), encoded by BP2858.

rosmarinic acid biosynthesis I
- 2-oxoglutarate + L-tyrosine ⇌ L-glutamate + 4-hydroxyphenylpyruvate in the system. tyrosine aminotransferase;L-tyrosine:2-oxoglutarate aminotransferase;tyrosine/phenylalanine aminotransferase (EC 2.6.1.57, 2.6.1.5), encoded by BP2858.

L-tyrosine degradation II
- 2-oxoglutarate + L-tyrosine ⇌ L-glutamate + 4-hydroxyphenylpyruvate in the system. tyrosine aminotransferase;L-tyrosine:2-oxoglutarate aminotransferase;tyrosine/phenylalanine aminotransferase (EC 2.6.1.57, 2.6.1.5), encoded by BP2858.

L-tyrosine biosynthesis II
- L-arogenate + NADP+ → CO2 + NADPH + L-tyrosine in the system. arogenate dehydrogenase (EC 1.3.1.78), encoded by BP0947.
- chorismate ⇌ prephenate in the system. chorismate mutase (EC 5.4.99.5), encoded by BP0946.

sucrose degradation V (sucrose alpha-glucosidase)
- D-glyceraldehyde 3-phosphate ⇌ glycerone phosphate in the system. triosephosphate isomerase;triose-phosphate isomerase;D-glyceraldehyde-3-phosphate aldose-ketose-isomerase;triose phosphate isomerase (EC 5.3.1.1), encoded by BP0801.

NAD phosphorylation and dephosphorylation
- NADH + NADP+ → NAD+ + NADPH in the system. pyridine nucleotide transhydrogenase;NAD(P) transhydrogenase (EC 1.6.1.5), encoded by BP2897.
- ATP + NAD+ → ADP + NADP+ + H+ in the system. NAD kinase;NAD(+) kinase (EC 2.7.1.23), encoded by BP2505.

NAD phosphorylation and transhydrogenation
- NADH + NADP+ → NAD+ + NADPH in the system. pyridine nucleotide transhydrogenase;NAD(P) transhydrogenase (EC 1.6.1.5), encoded by BP2897.
- ATP + NAD+ → ADP + NADP+ + H+ in the system. NAD kinase;NAD(+) kinase (EC 2.7.1.23), encoded by BP2505.

4-ethylphenol degradation (anaerobic)
- coenzyme A + 4-hydroxybenzoyl-acetyl-CoA → acetyl-CoA + 4-hydroxybenzoyl-CoA in the system. thiolase, encoded by BP2099.
- ATP + CO2 + 4-hydroxyacetophenone + 2 H2O → AMP + 4-hydroxybenzoyl-acetate + 3 H+ + 2 phosphate in the system. 4-hydroxyacetophenone carboxylase, encoded by BP0884.

1,4-dihydroxy-2-naphthoate biosynthesis
- ATP + coenzyme A + 2-succinylbenzoate → AMP + 4-(2'-carboxyphenyl)-4-oxobutyryl-CoA + diphosphate in the system. o-succinylbenzoatemdashCoA ligase;O-succinylbenzoate-CoA ligase;2-succinylbenzoate--CoA ligase;o-succinylbenzoate--CoA ligase (EC 6.2.1.26), encoded by BP0624.

cyanate degradation
- hydrogencarbonate + H+ ⇌ CO2 + H2O in the system. carbonate dehydratase;beta-carbonic anhydrase (EC 4.2.1.1), encoded by BP3425. PMID 2433278.

CO2 fixation into oxaloacetate (anaplerotic)
- hydrogencarbonate + H+ ⇌ CO2 + H2O in the system. carbonate dehydratase;beta-carbonic anhydrase (EC 4.2.1.1), encoded by BP3425. PMID 2433278.
- hydrogencarbonate + phosphoenolpyruvate → oxaloacetate + phosphate in the system. phosphoenolpyruvate carboxylase (EC 4.1.1.31), encoded by BP0215.

N-end rule pathway II (prokaryotic)
- Charged-LEU-tRNAs + (2S)-2-ammonio-4-carboxylatobutanoyl → LEU-tRNAs + L-leucyl-L-glutamyl-[protein] + H+ in the system. leucylD,E-transferase (EC 2.3.2.29), encoded by BP3443.
- Charged-LEU-tRNAs + (2S)-2-ammonio-3-carboxylatopropanoyl → LEU-tRNAs + L-leucyl-L-aspartyl-[protein] + H+ in the system. leucylD,E-transferase (EC 2.3.2.29), encoded by BP3443.

L-aspartate degradation I
- 2-oxoglutarate + L-aspartate ⇌ L-glutamate + oxaloacetate in the system. aspartate transaminase;aspartate aminotransferase (EC 2.6.1.1), encoded by BP1185.

L-asparagine degradation III (mammalian)
- 2-oxoglutarate + L-aspartate ⇌ L-glutamate + oxaloacetate in the system. aspartate transaminase;aspartate aminotransferase (EC 2.6.1.1), encoded by BP1185.

L-aspartate biosynthesis
- 2-oxoglutarate + L-aspartate ⇌ L-glutamate + oxaloacetate in the system. aspartate transaminase;aspartate aminotransferase (EC 2.6.1.1), encoded by BP1185.

L-glutamate degradation II
- 2-oxoglutarate + L-aspartate ⇌ L-glutamate + oxaloacetate in the system. aspartate transaminase;aspartate aminotransferase (EC 2.6.1.1), encoded by BP1185.

L-aspartate degradation II
- 2-oxoglutarate + L-aspartate ⇌ L-glutamate + oxaloacetate in the system. aspartate transaminase;aspartate aminotransferase (EC 2.6.1.1), encoded by BP1185.
- (S)-malate + NAD+ ⇌ NADH + oxaloacetate + H+ in the system. malate dehydrogenase;malate dehydrogenase (NAD);malate dehydrogenase (NAD-linked) (EC 1.1.1.37), encoded by BP2365.

L-histidine degradation II
- N-formyl-L-glutamate + H2O → formate + L-glutamate in the system. N-formylglutamate amidohydrolase (EC 3.5.1.68), encoded by BP2725.

L-pipecolate biosynthesis
- 1-piperideine-2-carboxylate + NADH-P-OR-NOP + 2 H+ → L-pipecolate + NAD(P)+ in the system. ketimine reductase;Delta1-piperideine-2-carboxylate reductase (EC 1.5.1.1), encoded by BP0354 or BP1505.

L-lysine degradation II (L-pipecolate pathway)
- 1-piperideine-2-carboxylate + NADH-P-OR-NOP + 2 H+ → L-pipecolate + NAD(P)+ in the system. ketimine reductase;Delta1-piperideine-2-carboxylate reductase (EC 1.5.1.1), encoded by BP0354 or BP1505.
- 2-oxoglutarate + L-2-aminoadipate ⇌ 2-oxoadipate + L-glutamate in the system. alpha-aminoadipate aminotransferase;L-2-aminoadipate aminotransferase;2-aminoadipate-2-oxoglutarate aminotransferase (EC 2.6.1.39), encoded by BP0412 or BP0559 or BP2292 or BP2580 or BP2599 or BP3156 or BP3685.

putrescine biosynthesis IV
- L-arginine + H2O ⇌ L-ornithine + urea in the system. arginase (EC 3.5.3.1), encoded by BP0538.
- L-arginine + H+ ⇌ agmatine + CO2 in the system. arginine decarboxylase, degradative;arginine decarboxylase, biosynthetic;pyruvoyl-dependent arginine decarboxylase (EC 4.1.1.19), encoded by BP0190.

L-arginine degradation VII (arginase 3 pathway)
- L-arginine + H2O ⇌ L-ornithine + urea in the system. arginase (EC 3.5.3.1), encoded by BP0538.

superpathway of nicotine biosynthesis
- 2 H+ + 5-phospho-alpha-D-ribose 1-diphosphate + quinolinate → CO2 + beta-nicotinate D-ribonucleotide + diphosphate in the system. quinolinate phosphoribosyltransferase (decarboxylating);nicotinate-nucleotide pyrophosphorylase;quinolinate phosphoribosyl transferase (decarboxylating) (EC 2.4.2.19), encoded by BP3725.

nicotine biosynthesis
- 2 H+ + 5-phospho-alpha-D-ribose 1-diphosphate + quinolinate → CO2 + beta-nicotinate D-ribonucleotide + diphosphate in the system. quinolinate phosphoribosyltransferase (decarboxylating);nicotinate-nucleotide pyrophosphorylase;quinolinate phosphoribosyl transferase (decarboxylating) (EC 2.4.2.19), encoded by BP3725.

NAD biosynthesis from 2-amino-3-carboxymuconate semialdehyde
- 2 H+ + 5-phospho-alpha-D-ribose 1-diphosphate + quinolinate → CO2 + beta-nicotinate D-ribonucleotide + diphosphate in the system. quinolinate phosphoribosyltransferase (decarboxylating);nicotinate-nucleotide pyrophosphorylase;quinolinate phosphoribosyl transferase (decarboxylating) (EC 2.4.2.19), encoded by BP3725.
- ATP + beta-nicotinate D-ribonucleotide + H+ → nicotinate adenine dinucleotide + diphosphate in the system. nicotinamide mononucleotide adenylyltransferase;nicotinate nucleotide adenylyltransferase;nicotinate mononucleotide adenylyltransferase;nicotinate-mononucleotide adenylyltransferase (EC 2.7.7.18), encoded by BP2311.

NAD biosynthesis I (from aspartate)
- 2 H+ + 5-phospho-alpha-D-ribose 1-diphosphate + quinolinate → CO2 + beta-nicotinate D-ribonucleotide + diphosphate in the system. quinolinate phosphoribosyltransferase (decarboxylating);nicotinate-nucleotide pyrophosphorylase;quinolinate phosphoribosyl transferase (decarboxylating) (EC 2.4.2.19), encoded by BP3725.
- ATP + beta-nicotinate D-ribonucleotide + H+ → nicotinate adenine dinucleotide + diphosphate in the system. nicotinamide mononucleotide adenylyltransferase;nicotinate nucleotide adenylyltransferase;nicotinate mononucleotide adenylyltransferase;nicotinate-mononucleotide adenylyltransferase (EC 2.7.7.18), encoded by BP2311.

Methanobacterium thermoautotrophicum biosynthetic metabolism
- ATP + hydrogencarbonate + pyruvate → ADP + oxaloacetate + H+ + phosphate in the system. pyruvate carboxylase (EC 6.4.1.1), encoded by BP0889.
- hydrogencarbonate + phosphoenolpyruvate → oxaloacetate + phosphate in the system. phosphoenolpyruvate carboxylase (EC 4.1.1.31), encoded by BP0215.

gentisate degradation I
- 3-maleylpyruvate → 3-fumarylpyruvate in the system. maleylpyruvate cis-trans isomerase;maleylpyruvate isomerase (EC 5.2.1.4), encoded by BP1238.
- 3-fumarylpyruvate + H2O → fumarate + H+ + pyruvate in the system. 3-fumarylpyruvate hydrolase (EC 3.7.1.20), encoded by BP2532. PMID 2256782.

4-aminobutanoate degradation IV
- 4-aminobutanoate + pyruvate ⇌ L-alanine + succinate semialdehyde in the system. gamma aminobutyrate transaminase;gamma-aminobutyrate transaminase (pyruvate dependent) (EC 2.6.1.96), encoded by BP2218 or BP2305. PMID 12859897, 19264755, 19470656.

L-glutamate degradation IV
- 4-aminobutanoate + pyruvate ⇌ L-alanine + succinate semialdehyde in the system. gamma aminobutyrate transaminase;gamma-aminobutyrate transaminase (pyruvate dependent) (EC 2.6.1.96), encoded by BP2218 or BP2305. PMID 12859897, 19264755, 19470656.
- 2-oxoglutarate + 4-aminobutanoate ⇌ L-glutamate + succinate semialdehyde in the system. 4-aminobutyrate aminotransferase;gamma-aminobutyrate transaminase;4-aminobutyrate transaminase (EC 2.6.1.19), encoded by BP1977 or BP2298.

L-methionine degradation II
- L-methionine → (2Z)-2-aminobut-2-enoate + methanethiol + H+ in the system. methionine gamma-lyase, encoded by BP3528.

2-amino-3-hydroxycyclopent-2-enone biosynthesis
- 5-aminolevulinate + ATP + coenzyme A → AMP + 5-aminolevulinyl-CoA + diphosphate in the system. 5-aminolevulinate-CoA ligase, encoded by BP0778. PMID 20394362.

neurosporene biosynthesis
- 2 geranylgeranyl diphosphate → prephytoene diphosphate + diphosphate in the system. phytoene synthase;prephytoene diphosphate synthase;prephytoene-diphosphate synthase;prephytoene synthase, encoded by BP1219.
- prephytoene diphosphate → 15-cis-phytoene + diphosphate in the system. phytoene synthase, encoded by BP1219.

trans-lycopene biosynthesis I (bacteria)
- prephytoene diphosphate → 15-cis-phytoene + diphosphate in the system. phytoene synthase, encoded by BP1219.

trans-lycopene biosynthesis II (plants)
- 2 geranylgeranyl diphosphate → prephytoene diphosphate + diphosphate in the system. phytoene synthase;prephytoene diphosphate synthase;prephytoene-diphosphate synthase;prephytoene synthase, encoded by BP1219.
- prephytoene diphosphate → 15-cis-phytoene + diphosphate in the system. phytoene synthase, encoded by BP1219.

di-trans,poly-cis-undecaprenyl phosphate biosynthesis
- 8 isopentenyl diphosphate + (2E,6E)-farnesyl diphosphate → 8 diphosphate + di-trans,octa-cis-undecaprenyl diphosphate in the system. di-trans,poly-cis-decaprenyl diphosphate:isopentenyl-diphosphate undecaprenylcistransferase (EC 2.5.1.31), encoded by BP1423.
- di-trans,octa-cis-undecaprenyl diphosphate + H2O → di-trans,octa-cis-undecaprenyl phosphate + H+ + phosphate in the system. undecaprenyl pyrophosphate phosphatase (EC 3.6.1.27), encoded by BP1904.

2-O-alpha-mannosyl-D-glycerate degradation
- ATP + D-glycerate → 2-phospho-D-glycerate + ADP + H+ in the system. glycerate 2-kinase (EC 2.7.1.165), encoded by BP3332.

D-glucarate degradation I
- ATP + D-glycerate → 2-phospho-D-glycerate + ADP + H+ in the system. glycerate 2-kinase (EC 2.7.1.165), encoded by BP3332.
- 5-dehydro-4-deoxy-D-glucarate ⇌ pyruvate + tartronate semialdehyde in the system. alpha-dehydro-beta-deoxy-D-glucarate aldolase (EC 4.1.2.20), encoded by BP2774.

D-galactarate degradation I
- ATP + D-glycerate → 2-phospho-D-glycerate + ADP + H+ in the system. glycerate 2-kinase (EC 2.7.1.165), encoded by BP3332.
- 5-dehydro-4-deoxy-D-glucarate ⇌ pyruvate + tartronate semialdehyde in the system. alpha-dehydro-beta-deoxy-D-glucarate aldolase (EC 4.1.2.20), encoded by BP2774.

teichuronic acid biosynthesis (B. subtilis 168)
- UDP-N-acetyl-alpha-D-glucosamine ⇌ UDP-N-acetyl-alpha-D-galactosamine in the system. UDP-N-acetylglucosamine 4'-epimerase;UDP-N-acetyl-glucosamine 4-epimerase;UDP-N-acetylglucosamine C4-epimerase;UDP-N-acetylglucosamine 4-epimerase (EC 5.1.3.7), encoded by BP1630 or BP3149.
- UDP-alpha-D-glucose + 2 NAD+ + H2O → 2 NADH + 3 H+ + UDP-alpha-D-glucuronate in the system. UDP-glucose 6-dehydrogenase;UDP-glucose dehydrogenase (EC 1.1.1.22), encoded by BP3728.

UDP-N-acetyl-D-galactosamine biosynthesis I
- UDP-N-acetyl-alpha-D-glucosamine ⇌ UDP-N-acetyl-alpha-D-galactosamine in the system. UDP-N-acetylglucosamine 4'-epimerase;UDP-N-acetyl-glucosamine 4-epimerase;UDP-N-acetylglucosamine C4-epimerase;UDP-N-acetylglucosamine 4-epimerase (EC 5.1.3.7), encoded by BP1630 or BP3149.

L-phenylalanine degradation III
- L-glutamate + 2-oxo-3-phenylpropanoate ⇌ 2-oxoglutarate + L-phenylalanine in the system. L-phenylalanine:2-oxoglutarate aminotransferase;glutamate:phenylpyruvate aminotransferase;phenylalanine transaminase;glutamate:phenylalanine aminotransferase;tyrosine/phenylalanine aminotransferase (EC 2.6.1.57), encoded by BP2858.

L-phenylalanine degradation II (anaerobic)
- L-glutamate + 2-oxo-3-phenylpropanoate ⇌ 2-oxoglutarate + L-phenylalanine in the system. L-phenylalanine:2-oxoglutarate aminotransferase;glutamate:phenylpyruvate aminotransferase;phenylalanine transaminase;glutamate:phenylalanine aminotransferase;tyrosine/phenylalanine aminotransferase (EC 2.6.1.57), encoded by BP2858.

homotaurine degradation
- 2-oxoglutarate + homotaurine ⇌ 3-sulfopropanal + L-glutamate in the system. homotaurine:2-oxoglutarate aminotransferase, encoded by BP1977 or BP2298. PMID 19648235.
- 3-sulfopropanal + NAD(P)+ + H2O → 3-sulfopropanoate + NADH-P-OR-NOP + 2 H+ in the system. NAD(P)+-dependent 3-sulfopropanal dehydrogenase, encoded by BP0757 or BP1976. PMID 19648235.

4-aminobenzoate biosynthesis
- chorismate + L-glutamine ⇌ 4-amino-4-deoxychorismate + L-glutamate in the system. 4-amino-4-deoxychorismate synthase;aminodeoxychorismate synthase (EC 2.6.1.85), encoded by BP3241.

nylon-6 oligomer degradation
- 6-oxohexanoate + NADP+ + H2O → adipate + NADPH + 2 H+ in the system. 6-oxohexanoate dehydrogenase (EC 1.2.1.63), encoded by BP3624.

cyclohexanol degradation
- 6-oxohexanoate + NADP+ + H2O → adipate + NADPH + 2 H+ in the system. 6-oxohexanoate dehydrogenase (EC 1.2.1.63), encoded by BP3624.
- epsilon-caprolactone + H2O → 6-hydroxyhexanoate + H+ in the system. 6-hexanolide hydrolase, encoded by BP0144.

trehalose biosynthesis V
- 4-{(1,4)-alpha-D-glucosyl}(n-1)-D-glucose → 1-alpha-D-{(1,4)-alpha-D-glucosyl}(n-1)-alpha-D-glucopyranoside in the system. maltooligosyl-trahalose synthase;maltooligosyl-trehalose synthase (EC 5.4.99.15), encoded by BP1323.

ectoine degradation
- N2-acetyl-L-2,4-diaminobutanoate + H2O → acetate + L-2,4-diaminobutanoate in the system. N2-acetyl-L-2,4-diaminobutanoate deacetylase (EC 3.5.1.125), encoded by BP2426.

4-aminobutanoate degradation III
- 2-oxoglutarate + 4-aminobutanoate ⇌ L-glutamate + succinate semialdehyde in the system. 4-aminobutyrate aminotransferase;gamma-aminobutyrate transaminase;4-aminobutyrate transaminase (EC 2.6.1.19), encoded by BP1977 or BP2298.
- NAD(P)+ + succinate semialdehyde + H2O → NADH-P-OR-NOP + 2 H+ + succinate in the system. succinate-semialdehyde dehydrogenase;NAD(P)+-dependent succinate semialdehyde dehydrogenase (EC 1.2.1.16), encoded by BP0757 or BP1976.

bis(guanylyl molybdenum cofactor) biosynthesis
- molybdopterin + MoO2-molybdopterin cofactor + H+ → bis(molybdenum cofactor) + H2O in the system. bis(molybdenum cofactor) synthase, encoded by BP1466. PMID 24003231.
- bis(molybdenum cofactor) + 2 GTP + 2 H+ → bis(guanylyl molybdopterin cofactor) + 2 diphosphate in the system. bis(molybdenum cofactor) guanylyltransferase (EC 2.7.7.77), encoded by BP1466. PMID 24003231.

NAD salvage pathway II
- beta-nicotinamide D-ribonucleotide + H2O → ammonium + beta-nicotinate D-ribonucleotide in the system. NMN amidohydrolase (EC 3.5.1.42), encoded by BP3489.
- ATP + beta-nicotinate D-ribonucleotide + H+ → nicotinate adenine dinucleotide + diphosphate in the system. nicotinamide mononucleotide adenylyltransferase;nicotinate nucleotide adenylyltransferase;nicotinate mononucleotide adenylyltransferase;nicotinate-mononucleotide adenylyltransferase (EC 2.7.7.18), encoded by BP2311.

L-homocysteine biosynthesis
- acetyl-CoA + L-homoserine ⇌ coenzyme A + O-acetyl-L-homoserine in the system. homoserine O-acetyltransferase (EC 2.3.1.31), encoded by BP0047.

pyruvate fermentation to acetate VI
- ATP + coenzyme A + succinate ⇌ ADP + phosphate + succinyl-CoA in the system. succinyl-CoA synthetase;succinyl-CoA synthetase (ADP-forming);succinyl-CoA ligase;succinate-CoA ligase;Succinyl-CoA ligase (EC 6.2.1.5), encoded by BP2540 or BP2541.

pyruvate fermentation to acetate V
- ATP + coenzyme A + succinate ⇌ ADP + phosphate + succinyl-CoA in the system. succinyl-CoA synthetase;succinyl-CoA synthetase (ADP-forming);succinyl-CoA ligase;succinate-CoA ligase;Succinyl-CoA ligase (EC 6.2.1.5), encoded by BP2540 or BP2541.
- coenzyme A + NAD+ + pyruvate → acetyl-CoA + CO2 + NADH in the system. pyruvate dehydrogenase, encoded by BP0993 or BP1121 or BP1729.

putrescine degradation II
- gamma-glutamyl-L-putrescine + oxygen + H2O → ammonium + 4-(gamma-L-glutamylamino)butanal + hydrogen peroxide in the system. gamma-glutamylputrescine oxidase, encoded by BP0543 or BP0820 or BP3109.

jadomycin biosynthesis
- 3,5,7,9,11,13,15,17,19-nonaoxoicosanoate + 3 NADPH + oxygen + 4 H+ → CO2 + UWM6 + 3 NADP+ + 5 H2O in the system. UWM6 synthase, encoded by BP2454.

limonene degradation III (to perillate)
- (4R)-limonene + NADH + oxygen + H+ → (4R)-perillyl alcohol + NAD+ + H2O in the system. limonene hydroxylase, encoded by BP1598 or BP2004 or BP2158. PMID 12743755.

plastoquinol-9 biosynthesis I
- oxygen + 4-hydroxyphenylpyruvate → CO2 + homogentisate in the system. 4-hydroxyphenylpyruvate dioxygenase (EC 1.13.11.27), encoded by BP3040.

vitamin E biosynthesis (tocopherols)
- oxygen + 4-hydroxyphenylpyruvate → CO2 + homogentisate in the system. 4-hydroxyphenylpyruvate dioxygenase (EC 1.13.11.27), encoded by BP3040.

pyruvate fermentation to (S)-acetoin
- diacetyl + NADH + H+ → (S)-acetoin + NAD+ in the system. diacetyl reductase [(S)-acetoin forming];[(S)-acetoin forming]-diacetyl reductase (EC 1.1.1.304), encoded by BP1923 or BP2853.
- H+ + 2 pyruvate → (S)-2-acetolactate + CO2 in the system. alpha-acetolactate synthase;(S)-2-acetolactate synthase;pyruvate:pyruvate acetaldehydetransferase (decarboxylating) (EC 2.2.1.6), encoded by BP0467 or BP0773 or BP0784 or BP0789 or BP0790 or BP0860 or BP1538 or BP1860 or BP3453.

2'-deoxymugineic acid phytosiderophore biosynthesis
- ATP + L-methionine + H2O → diphosphate + phosphate + S-adenosyl-L-methionine in the system. methionine adenosyltransferase;S-adenosylmethionine synthetase (EC 2.5.1.6), encoded by BP3071.

S-adenosyl-L-methionine biosynthesis
- ATP + L-methionine + H2O → diphosphate + phosphate + S-adenosyl-L-methionine in the system. methionine adenosyltransferase;S-adenosylmethionine synthetase (EC 2.5.1.6), encoded by BP3071.

ethylene biosynthesis I (plants)
- ATP + L-methionine + H2O → diphosphate + phosphate + S-adenosyl-L-methionine in the system. methionine adenosyltransferase;S-adenosylmethionine synthetase (EC 2.5.1.6), encoded by BP3071.

L-methionine degradation I (to L-homocysteine)
- ATP + L-methionine + H2O → diphosphate + phosphate + S-adenosyl-L-methionine in the system. methionine adenosyltransferase;S-adenosylmethionine synthetase (EC 2.5.1.6), encoded by BP3071.
- S-adenosyl-L-homocysteine + H2O ⇌ adenosine + L-homocysteine in the system. S-adenosylhomocysteine hydrolase (EC 3.3.1.1), encoded by BP3068.

ethylene glycol degradation
- ethylene glycol + NAD+ ⇌ glycolaldehyde + NADH + H+ in the system. glycolaldehyde reductase (EC 1.1.1.77), encoded by BP2820.

citronellol degradation
- an oxidized electron carrier + citronellyll-CoA → cis-geranyl-CoA + A(H2) in the system. citronellyl-CoA dehydrogenase, encoded by BP0640. PMID 20490788, 18310025.

nitrate reduction V (assimilatory)
- L-glutamate + NADP+ + H2O ⇌ 2-oxoglutarate + ammonium + NADPH + H+ in the system. glutamate dehydrogenase 2 (NADP-dependent);glutamate dehydrogenase 1 (NADP-dependent);glutamate dehydrogenase (NADP-dependent);L-glutamate:NADP+ oxidoreductase (deaminating) (EC 1.4.1.4), encoded by BP0368 or BP1857.

nitrate reduction VI (assimilatory)
- L-glutamate + NADP+ + H2O ⇌ 2-oxoglutarate + ammonium + NADPH + H+ in the system. glutamate dehydrogenase 2 (NADP-dependent);glutamate dehydrogenase 1 (NADP-dependent);glutamate dehydrogenase (NADP-dependent);L-glutamate:NADP+ oxidoreductase (deaminating) (EC 1.4.1.4), encoded by BP0368 or BP1857.

L-glutamate biosynthesis III
- L-glutamate + NADP+ + H2O ⇌ 2-oxoglutarate + ammonium + NADPH + H+ in the system. glutamate dehydrogenase 2 (NADP-dependent);glutamate dehydrogenase 1 (NADP-dependent);glutamate dehydrogenase (NADP-dependent);L-glutamate:NADP+ oxidoreductase (deaminating) (EC 1.4.1.4), encoded by BP0368 or BP1857.

superpathway of glyoxylate cycle and fatty acid degradation
- (S)-malate + NAD+ ⇌ NADH + oxaloacetate + H+ in the system. malate dehydrogenase;malate dehydrogenase (NAD);malate dehydrogenase (NAD-linked) (EC 1.1.1.37), encoded by BP2365.
- (S)-malate ⇌ fumarate + H2O in the system. fumarase;fumarase B;fumarate hydratase;fumarase C;;fumarase A (EC 4.2.1.2), encoded by BP0248.

pyruvate fermentation to propanoate I
- (S)-malate + NAD+ ⇌ NADH + oxaloacetate + H+ in the system. malate dehydrogenase;malate dehydrogenase (NAD);malate dehydrogenase (NAD-linked) (EC 1.1.1.37), encoded by BP2365.
- (S)-malate ⇌ fumarate + H2O in the system. fumarase;fumarase B;fumarate hydratase;fumarase C;;fumarase A (EC 4.2.1.2), encoded by BP0248.

gallate degradation II
- 2-hydroxy-4-oxobutane-1,2,4-tricarboxylate ⇌ oxaloacetate + pyruvate in the system. 4-carboxy-4-hydroxy-2-oxoadipate aldolase;4-oxalocitramalate aldolase (EC 4.1.3.17), encoded by BP1186.

gallate degradation I
- 2-hydroxy-4-oxobutane-1,2,4-tricarboxylate ⇌ oxaloacetate + pyruvate in the system. 4-carboxy-4-hydroxy-2-oxoadipate aldolase;4-oxalocitramalate aldolase (EC 4.1.3.17), encoded by BP1186.

methylgallate degradation
- 2-hydroxy-4-oxobutane-1,2,4-tricarboxylate ⇌ oxaloacetate + pyruvate in the system. 4-carboxy-4-hydroxy-2-oxoadipate aldolase;4-oxalocitramalate aldolase (EC 4.1.3.17), encoded by BP1186.

protocatechuate degradation I (meta-cleavage pathway)
- 2-hydroxy-4-oxobutane-1,2,4-tricarboxylate ⇌ oxaloacetate + pyruvate in the system. 4-carboxy-4-hydroxy-2-oxoadipate aldolase;4-oxalocitramalate aldolase (EC 4.1.3.17), encoded by BP1186.

menaquinol-8 biosynthesis
- demethylmenaquinol-8 + S-adenosyl-L-methionine → S-adenosyl-L-homocysteine + H+ + menaquinol-8 in the system. S-adenosylmethionine:2-demethylquinol-8 methyltransferase (EC 2.1.1.163), encoded by BP0161.

superpathway of glycolysis, pyruvate dehydrogenase, TCA, and glyoxylate bypass
- coenzyme A + NAD+ + pyruvate → acetyl-CoA + CO2 + NADH in the system. pyruvate dehydrogenase, encoded by BP0993 or BP1121 or BP1729.

pyruvate fermentation to acetate II
- coenzyme A + NAD+ + pyruvate → acetyl-CoA + CO2 + NADH in the system. pyruvate dehydrogenase, encoded by BP0993 or BP1121 or BP1729.
- acetate + ATP ⇌ acetyl phosphate + ADP in the system. acetate kinase (EC 2.7.2.1), encoded by BP0702 or BP1003.

L-cysteine biosynthesis I
- acetyl-CoA + L-serine → O-acetyl-L-serine + coenzyme A in the system. serine acetyltransferase;serine O-acetyltransferase (EC 2.3.1.30), encoded by BP1972.
- O-acetyl-L-serine + hydrogen sulfide ⇌ acetate + L-cysteine + H+ in the system. O-acetylserine (thiol) lyase;L-cysteine synthase;O-acetylserine sulfhydrylase (EC 2.5.1.47), encoded by BP0958.

type IV lipoteichoic acid biosynthesis (S. pneumoniae)
- ATP + D-alanine + ACP → AMP + D-Ala-DltC + diphosphate in the system. D-alanine--[D-alanyl carrier protein] ligase;D-alanine--[D-alanine carrier protein] ligase, encoded by BP2987.

poly(ribitol phosphate) wall teichoic acid biosynthesis I (B. subtilis)
- ATP + D-alanine + ACP → AMP + D-Ala-DltC + diphosphate in the system. D-alanine--[D-alanyl carrier protein] ligase;D-alanine--[D-alanine carrier protein] ligase, encoded by BP2987.
- di-trans,octa-cis-undecaprenyl phosphate + UDP-N-acetyl-alpha-D-glucosamine → N-acetyl-alpha-D-glucosaminyldiphospho-ditrans,octacis-undecaprenol + UMP in the system. UDP-N-acetylglucosaminemdashundecaprenyl-phosphate N-acetylglucosaminephosphotransferase;undecaprenyl-phosphate N-acetylglucosaminyl 1-phosphate transferase (EC 2.7.8.33), encoded by BP3151.

D-malate degradation
- (R)-malate + NAD+ → CO2 + NADH + pyruvate in the system. D-malate dehydrogenase (decarboxylating) (EC 1.1.1.83), encoded by BP2291.

homocysteine and cysteine interconversion
- L-cystathionine → 2-aminoprop-2-enoate + L-homocysteine + H+ in the system. cystathionine beta-lyase;L-cystathione beta-lyase;cystathionine-beta-lyase, encoded by BP0112 or BP0815.

docosahexaenoate biosynthesis III (6-desaturase, mammals)
- (2E,6Z,9Z,12Z,15Z,18Z,21Z)-tetracosaheptaenoyl-CoA + H2O → (3S)-hydroxy-(6Z,9Z,12Z,15Z,18Z,21Z)-tetracosahexaenoyl-CoA in the system. (2E,6Z,9Z,12Z,15Z,18Z,21Z)-tetracosaheptaenoyl-CoA hydratase (EC 4.2.1.17), encoded by BP0669.
- (3S)-hydroxy-(6Z,9Z,12Z,15Z,18Z,21Z)-tetracosahexaenoyl-CoA + NAD+ → 3-oxo-(6Z,9Z,12Z,15Z,18Z,21Z)-tetracosahexaenoyl-CoA + NADH + H+ in the system. (3S)-hydroxy-(6Z,9Z,12Z,15Z,18Z,21Z)-tetracosahexaenoyl-CoA dehydrogenase, encoded by BP0669. PMID 20558530.

2,4-dichlorophenoxyacetate  degradation
- 2-oxoglutarate + 2,4-dichlorophenoxyacetate + oxygen → 2,4-dichlorophenol + CO2 + glyoxylate + succinate in the system. 2,4-dichlorophenoxyacetate dioxygenase, encoded by BP1665.

(4Z,7Z,10Z,13Z,16Z)-docosa-4,7,10,13,16-pentaenoate biosynthesis (6-desaturase)
- (2E,6Z,9Z,12Z,15Z,18Z)-tetracosahexaenoyl-CoA + H2O → (3S)-hydroxy-(6Z,9Z,12Z,15Z,18Z)-tetracosapentaenoyl-CoA in the system. (2E,6Z,9Z,12Z,15Z,18Z)-tetracosahexaenoyl-CoA hydratase (EC 4.2.1.17), encoded by BP0669.
- (3S)-hydroxy-(6Z,9Z,12Z,15Z,18Z)-tetracosapentaenoyl-CoA + NAD+ → 3-oxo-(6Z,9Z,12Z,15Z,18Z)-tetracosapentaenoyl-CoA + NADH + H+ in the system. 3S-hydroxy-(6Z,9Z,12Z,15Z,18Z)-tetracosapentaenoyl-CoA dehydrogenase, encoded by BP0669.

phosalacine biosynthesis
- phosphonoformaldehyde + NADP+ + H2O → phosphonoformate + NADPH + H+ in the system. phosphonoformaldehyde dehydrogenase, encoded by BP0919. PMID 19516340.